Sulfur cycle - Rhizobium rhododendri
KEGG pathway rrho01320
Organism: Rhizobium rhododendri (Prokaryotes > Bacteria > Alphaproteobacteria > Rhizobium)
The steps and any description are KEGG's general ones. This genome's genes are matched to them by orthology.
Only part of this genome's gene assignments is listed here.
Class: Pathway map

## Assimilatory sulfate reduction, sulfate => H2S (module M00176, partly present)
(1) Sulfate => Adenylyl sulfate. ATP + Sulfate <=> Diphosphate + Adenylyl sulfate (R00529, EC 2.7.7.4). Catalysed by bifunctional enzyme CysN/CysC: cysC (PR018_06970); sulfate adenylyltransferase subunit 1: cysN (PR018_02730); sulfate adenylyltransferase subunit 2: cysD (PR018_02735).
(2) Adenylyl sulfate => 3'-Phosphoadenylyl sulfate. ATP + Adenylyl sulfate <=> ADP + 3'-Phosphoadenylyl sulfate (R00509, EC 2.7.1.25). Catalysed by bifunctional enzyme CysN/CysC: cysC.
(3) 3'-Phosphoadenylyl sulfate => Sulfite. Thioredoxin + 3'-Phosphoadenylyl sulfate <=> Thioredoxin disulfide + Sulfite + Adenosine 3',5'-bisphosphate (R02021, EC 1.8.4.8). Catalysed by phosphoadenosine phosphosulfate reductase: PR018_02740.
(4) Sulfite => Hydrogen sulfide. Hydrogen sulfide + 3 NADP+ + 3 H2O <=> Sulfite + 3 NADPH + 3 H+ (R00858, EC 1.8.1.2). Catalysed by sulfite reductase (NADPH) hemoprotein beta-component: PR018_06255.

## Further reactions
* Hydrogen sulfide => L-Cysteine. O-Acetyl-L-serine + Hydrogen sulfide <=> L-Cysteine + Acetate (R00897, EC 2.5.1.47). Catalysed by cysteine synthase: PR018_05830, cysK (PR018_17345).

## Modules complete in this genome
* Cysteine biosynthesis, serine => cysteine (M00021)
